One subsystem of Path2Models BMID000000141388, a genome-scale metabolic model of Achromobacter xylosoxidans (strain A8): 1 reaction and 6 genes.
The model assigns no subsystems; reactions are grouped by the KEGG pathway of their KEGG reaction, so a group may be only a fragment of its pathway. Arrows are two-way because the pipeline did not curate directions.

- indole + D-glyceraldehyde 3-phosphate ⇌ (1S,2R)-1-C-(indol-3-yl)glycerol 3-phosphate(2-) in the intracellular. (1S,2R)-1-C-(indol-3-yl)glycerol 3-phosphate D-glyceraldehyde-3-phosphate-lyase (EC 4.1.2.8, 4.2.1.20), encoded by AXYL_01527 or AXYL_05438 or MetaCyc_GJUB_1526_MONOMER or MetaCyc_GJUB_1527_MONOMER or MetaCyc_GJUB_5438_MONOMER or MetaCyc_GJUB_5439_MONOMER.

Genes: AXYL_01527, AXYL_05438, MetaCyc_GJUB_1526_MONOMER, MetaCyc_GJUB_1527_MONOMER, MetaCyc_GJUB_5438_MONOMER, MetaCyc_GJUB_5439_MONOMER

Subsystem: Benzoxazinoid biosynthesis